One subsystem of AGORA2 Salmonella enterica subsp enterica serovar Agona str 32 A 00, a genome-scale metabolic model of Salmonella enterica subsp enterica serovar Agona str 32 A 00, version 2.01: 21 reactions and 20 genes.

1. S-Adenosyl-L-methionine:zymosterol C-methyltransferase
   S-Adenosyl-L-methionine + zymosterol <=> S-Adenosyl-L-homocysteine + Fecosterol + H+  (cytosol)
   Genes: SA32_RS17870 or WP_000816247.1

2. S-Adenosyl-L-methionine: Cycloartenol Methyltransferase
   S-Adenosyl-L-methionine + Cycloartenol <=> 24-Methylenecycloartanol + S-Adenosyl-L-homocysteine + H+  (cytosol)
   Genes: SA32_RS17870 or WP_000816247.1

3. S-Adenosyl-L-methionine:cytochrome-c-L-lysine N6-methyltransferase
   Protein N6,N6-dimethyl-L-lysine + S-Adenosyl-L-methionine <=> Protein N6,N6,N6-trimethyl-L-lysine + S-Adenosyl-L-homocysteine  (cytosol)
   Genes: SA32_RS20190

4. S-Adenosyl-L-methionine:calmodulin-L-lysine N6-methyltransferase
   S-Adenosyl-L-methionine + Calmodulin L-lysine <=> S-Adenosyl-L-homocysteine + Calmodulin N6-methyl-L-lysine + H+  (cytosol)
   Genes: SA32_RS20190

5. S-adenosyl-L-methionine:16-methoxy-2,3-dihydro-3-hydroxytabersonine N-methyltransferase
   16-Methoxy-2,3-dihydro-3-hydroxytabersonine + S-Adenosyl-L-methionine <=> S-Adenosyl-L-homocysteine + Deacetoxyvindoline + H+  (cytosol)
   Genes: SA32_RS26310 or WP_000805486.1

6. S-Adenosyl-L-methionine:5,7,4-trihydroxyflavone 4-O-methyltransferase
   S-Adenosyl-L-methionine + Apigenin <=> Acacetin + S-Adenosyl-L-homocysteine + H+  (cytosol)
   Genes: WP_000098879.1 or SA32_RS08615

7. hydroxycinnamoyl-CoA:anthocyanidin 3,5-diglucoside 5-O-glucoside-6-O-hydroxycinnamoyltransferase
   Caffeoyl-CoA + Pelargonidin 3,5-di-beta-D-glucoside <=> CoA + H+ + Pelargonidin 3-glucoside 5-caffeoylglucoside  (cytosol)
   Genes: SA32_RS22095

8. hydroxycinnamoyl-CoA:anthocyanidin 3,5-diglucoside 5-O-glucoside-6-O-hydroxycinnamoyltransferase
   Caffeoyl-CoA + Delphinidin 3,5-diglucoside <=> CoA + Delphinidin 3-glucoside 5-caffoyl-glucoside + H+  (cytosol)
   Genes: SA32_RS22095

9. hydroxycinnamoyl-CoA:anthocyanidin 3,5-diglucoside 5-O-glucoside-6-O-hydroxycinnamoyltransferase
   4-coumaroyl-CoA(4-) + Pelargonidin 3,5-di-beta-D-glucoside <=> Pelargonidin 3-O-beta-D-glucoside 5-O-(6-coumaroyl-beta-D-glucoside) + CoA  (cytosol)
   Genes: SA32_RS22095

10. hydroxycinnamoyl-CoA:anthocyanidin 3,5-diglucoside 5-O-glucoside-6-O-hydroxycinnamoyltransferase
   4-coumaroyl-CoA(4-) + Delphinidin 3,5-diglucoside <=> Delphinidin 3-O-beta-D-glucoside 5-O-(6-coumaroyl-beta-D-glucoside) + CoA  (cytosol)
   Genes: SA32_RS22095

11. hydroxycinnamoyl-CoA:anthocyanidin 3,5-diglucoside 5-O-glucoside-6-O-hydroxycinnamoyltransferase
   Caffeoyl-CoA + Cyanin <=> Cyanidin 3-glucoside 5-caffeoylglucoside + CoA + H+  (cytosol)
   Genes: SA32_RS22095

12. hydroxycinnamoyl-CoA:anthocyanidin 3,5-diglucoside 5-O-glucoside-6-O-hydroxycinnamoyltransferase
   4-coumaroyl-CoA(4-) + Cyanin <=> Cyanidin 3-O-beta-D-glucoside 5-O-(6-coumaroyl-beta-D-glucoside) + CoA  (cytosol)
   Genes: SA32_RS22095

13. Kievitone-hydrate hydro-lyase
   Kievitone hydrate <=> H2O + Kievitone  (cytosol)
   Genes: SA32_RS14280

14. 4-Methylumbelliferyl-acetate acylhydrolase
   4-Methylumbelliferyl acetate + H2O <=> Acetate + H+ + Hymecromone  (cytosol)
   Genes: SA32_RS13565 or WP_000801780.1

15. Malonyl-CoA:anthranilate N-malonyltransferase
   anthranilate + Malonyl-CoA <=> CoA + N-Malonylanthranilate  (cytosol)
   Genes: SA32_RS27105 or WP_001186676.1

16. (R)-mandelate:NAD+ 2-oxidoreductase
   NAD+ + (R)-Mandelate <=> Benzoylformate + H+ + NADH  (cytosol)
   Genes: SA32_RS09560 or WP_000799940.1 or WP_001289141.1

17. quercetin:oxygen 2,3-oxidoreductase (decyclizing)
   O2 + Quercetin <=> 2-Protocatechoylphloroglucinolcarboxylate + carbon monoxide  (cytosol)
   Genes: WP_000809966.1 or WP_000639780.1

18. (R)-(+)-Citronellal:NAD+ Oxidoreductase
   H2O + NAD+ + (R)-(+)-Citronellal <=> Citronellate + 2 H+ + NADH  (cytosol)
   Genes: WP_000799940.1 or SA32_RS09560 or WP_001289141.1

19. (S)-(-)-Citronellal:NAD+ Oxidoreductase
   H2O + NAD+ + (S)-3,7-Dimethyloct-6-enal <=> Citronellate + 2 H+ + NADH  (cytosol)
   Genes: WP_000799940.1 or SA32_RS09560 or WP_001289141.1

20. violaxanthin-neoxanthin isomerase (epoxide-opening)
   Violaxanthin <=> Neoxanthin  (cytosol)
   Genes: SA32_RS23150 or SA32_RS26135

21. violaxanthin-neoxanthin isomerase (epoxide-opening)
   9-cis-Neoxanthin <=> 9-cis-Violaxanthin  (cytosol)
   Genes: SA32_RS23150 or SA32_RS26135

Subsystem: Flavonoid, isoflavonoid, and polyphenol metabolism